A KEGG organism pathway
Organism: Mycolicibacterium sediminis (Prokaryotes > Bacteria > Actinomycetota > Mycolicibacterium) (part 4 of 9)
The steps and any description are KEGG's general ones. This genome's genes are matched to them by orthology.

Reaction sequence 49:
Step 2: [Lipoyl-carrier protein E2]-N6-octanoyl-L-lysine <=> Enzyme N6-(dihydrolipoyl)lysine. [Lipoyl-carrier protein E2]-N6-octanoyl-L-lysine + [Fe-S] cluster scaffold protein carrying a [4Fe-4S]2+ cluster + 2 S-Adenosyl-L-methionine + 2 Reduced [2Fe-2S] ferredoxin + 8 H+ <=> Enzyme N6-(dihydrolipoyl)lysine + [Fe-S] cluster scaffold protein + 2 Hydrogen sulfide + 4 Fe2+ + 2 L-Methionine + 2 5'-Deoxyadenosine + 2 Oxidized [2Fe-2S] ferredoxin (R12423, EC 2.8.1.8). Catalysed by lipoyl synthase: lipA (MSEDJ_46850).
Step 3: From the substrate of step 1: Octanoyl-[acp] <=> [Glycine cleavage system H]-N6-octanoyl-L-lysine. Octanoyl-[acp] + Glycine cleavage system H <=> [Glycine cleavage system H]-N6-octanoyl-L-lysine + Acyl-carrier protein (R12428, EC 2.3.1.181). Catalysed by lipoyl(octanoyl) transferase: lipB.
Step 4: [Glycine cleavage system H]-N6-octanoyl-L-lysine <=> Dihydrolipoylprotein. [Glycine cleavage system H]-N6-octanoyl-L-lysine + [Fe-S] cluster scaffold protein carrying a [4Fe-4S]2+ cluster + 2 S-Adenosyl-L-methionine + 2 Reduced [2Fe-2S] ferredoxin + 8 H+ <=> Dihydrolipoylprotein + [Fe-S] cluster scaffold protein + 2 Hydrogen sulfide + 4 Fe2+ + 2 L-Methionine + 2 5'-Deoxyadenosine + 2 Oxidized [2Fe-2S] ferredoxin (R12424, EC 2.8.1.8). Catalysed by lipoyl synthase: lipA.

Reaction sequence 50:
Step 1: L-Ornithine <=> L-Glutamate 5-semialdehyde. L-Ornithine + 2-Oxoglutarate <=> L-Glutamate 5-semialdehyde + L-Glutamate (R00667, EC 2.6.1.13). Catalysed by ornithine--oxo-acid transaminase: rocD (MSEDJ_23690).
Step 2: L-Glutamate 5-semialdehyde <=> (S)-1-Pyrroline-5-carboxylate. L-Glutamate 5-semialdehyde <=> (S)-1-Pyrroline-5-carboxylate + H2O (R03314). Non-enzymatic.
Step 3: (S)-1-Pyrroline-5-carboxylate <=> L-Proline. L-Proline + NAD+ <=> (S)-1-Pyrroline-5-carboxylate + NADH + H+ (R01248, EC 1.5.1.2). Catalysed by pyrroline-5-carboxylate reductase: proC (MSEDJ_20320). Alternatively: L-Proline + NADP+ <=> (S)-1-Pyrroline-5-carboxylate + NADPH + H+ (R01251, EC 1.5.1.2). Catalysed by pyrroline-5-carboxylate reductase: proC.
Step 4: L-Proline <=> (S)-1-Pyrroline-5-carboxylate. L-Proline + Quinone <=> (S)-1-Pyrroline-5-carboxylate + Hydroquinone (R01253, EC 1.5.5.2). Catalysed by proline dehydrogenase: MSEDJ_53890.

Reaction sequence 51:
Step 1: GMP <=> Guanosine. GMP + H2O <=> Guanosine + Orthophosphate (R01227, EC 3.1.3.5). Catalysed by 5'-nucleotidase: MSEDJ_34060.
Step 2: Guanosine <=> Guanine. Guanosine + Orthophosphate <=> Guanine + alpha-D-Ribose 1-phosphate (R02147, EC 2.4.2.1). Catalysed by purine-nucleoside phosphorylase: punA; purine-nucleoside/S-methyl-5'-thioadenosine phosphorylase / adenosine deaminase: MSEDJ_46220.
Step 3: Guanine <=> Xanthine. Guanine + H2O <=> Xanthine + Ammonia (R01676, EC 3.5.4.3). Catalysed by guanine deaminase: MSEDJ_18180.
Step 4: Xanthine <=> Urate. Reaction R02103 (MSEDJ_09520, MSEDJ_21860, MSEDJ_58680, MSEDJ_09510, MSEDJ_21870, MSEDJ_58660, MSEDJ_09500, MSEDJ_21880, MSEDJ_58670), as in step 1 of reaction sequence 23.

Reaction sequence 52 (genes listed for only part of it):
Step 1: Very-long-chain acyl-CoA <=> Very-long-chain alpha-carboxyacyl-CoA. ATP + Very-long-chain acyl-CoA + HCO3- <=> ADP + Orthophosphate + Very-long-chain alpha-carboxyacyl-CoA (R13256, EC 6.4.1.-). Catalysed by acetyl-CoA/propionyl-CoA/long-chain acyl-CoA carboxylase, biotin carboxylase, biotin carboxyl carrier protein: MSEDJ_27030; propionyl-CoA/long-chain acyl-CoA carboxylase carboxyl transferase subunit: MSEDJ_27090; acyl-CoA carboxylase epsilon subunit: MSEDJ_27080.
Step 2: New starting compound: Meromycolic acid <=> Meromycoloyl-[acp Pks13]. Reaction R13274. No gene is listed for this step.
Step 3: Meromycoloyl-[acp Pks13] + Very-long-chain alpha-carboxyacyl-CoA + alpha,alpha-Trehalose <=> Trehalose mycolic-beta-ketoester. Reaction R13275. No gene is listed for this step.
Step 4: Trehalose mycolic-beta-ketoester <=> Trehalose monomycolate. Reaction R13276. No gene is listed for this step.
Step 5: Trehalose monomycolate <=> Trehalose dimycolate. 2 Trehalose monomycolate <=> alpha,alpha-Trehalose + Trehalose dimycolate (R13277, EC 2.3.1.122). Catalysed by diacylglycerol O-acyltransferase / trehalose O-mycolyltransferase / mycolyltransferase Ag85: MSEDJ_07740, fbpC_1 (MSEDJ_21360), fbpB (MSEDJ_29510), MSEDJ_42380, MSEDJ_52880.
Step 6: From the product of step 4: Trehalose monomycolate <=> mAGP. Trehalose monomycolate + AGP <=> alpha,alpha-Trehalose + mAGP (R13278, EC 2.3.1.-). Catalysed by diacylglycerol O-acyltransferase / trehalose O-mycolyltransferase / mycolyltransferase Ag85: MSEDJ_07740, fbpC_1, fbpB, MSEDJ_42380, MSEDJ_52880.
Step 7: From the product of step 4: Trehalose monomycolate + D-Glucose <=> Glucose monomycolate. Trehalose monomycolate + D-Glucose <=> alpha,alpha-Trehalose + Glucose monomycolate (R13280, EC 2.3.1.-). Catalysed by diacylglycerol O-acyltransferase / trehalose O-mycolyltransferase / mycolyltransferase Ag85: MSEDJ_07740, fbpC_1, fbpB, MSEDJ_42380, MSEDJ_52880.

Reaction sequence 53:
Step 1: 3-Phospho-D-glycerate <=> 3-Phosphonooxypyruvate. 3-Phospho-D-glycerate + NAD+ <=> 3-Phosphonooxypyruvate + NADH + H+ (R01513, EC 1.1.1.95). Catalysed by D-3-phosphoglycerate dehydrogenase / 2-oxoglutarate reductase: serA_3 (MSEDJ_33100).
Step 2: 3-Phosphonooxypyruvate <=> O-Phospho-L-serine. O-Phospho-L-serine + 2-Oxoglutarate <=> 3-Phosphonooxypyruvate + L-Glutamate (R04173, EC 2.6.1.52). Catalysed by phosphoserine aminotransferase: serC (MSEDJ_59950).
Step 3: O-Phospho-L-serine <=> L-Serine. O-Phospho-L-serine + H2O <=> L-Serine + Orthophosphate (R00582, EC 3.1.3.3). Catalysed by phosphoserine phosphatase: serB (MSEDJ_32590).

Reaction sequence 54:
Step 1: Dimethylallyl diphosphate + Isopentenyl diphosphate <=> Geranyl diphosphate. Dimethylallyl diphosphate + Isopentenyl diphosphate <=> Diphosphate + Geranyl diphosphate (R01658, EC 2.5.1.1). Catalysed by geranylgeranyl diphosphate synthase, type I: MSEDJ_33080, MSEDJ_46390.
Step 2: Geranyl diphosphate + Isopentenyl diphosphate <=> trans,trans-Farnesyl diphosphate. Geranyl diphosphate + Isopentenyl diphosphate <=> Diphosphate + trans,trans-Farnesyl diphosphate (R02003, EC 2.5.1.10). Catalysed by geranylgeranyl diphosphate synthase, type I: MSEDJ_33080, MSEDJ_46390.
Step 3: trans,trans-Farnesyl diphosphate + Isopentenyl diphosphate <=> Geranylgeranyl diphosphate. trans,trans-Farnesyl diphosphate + Isopentenyl diphosphate <=> Diphosphate + Geranylgeranyl diphosphate (R02061, EC 2.5.1.29). Catalysed by geranylgeranyl diphosphate synthase, type I: MSEDJ_33080, MSEDJ_46390.

Reaction sequence 55:
Step 1: L-Glutamate <=> L-Glutamyl 5-phosphate. ATP + L-Glutamate <=> ADP + L-Glutamyl 5-phosphate (R00239, EC 2.7.2.11). Catalysed by glutamate 5-kinase: proB (MSEDJ_48790).
Step 2: L-Glutamyl 5-phosphate <=> L-Glutamate 5-semialdehyde. L-Glutamate 5-semialdehyde + Orthophosphate + NADP+ <=> L-Glutamyl 5-phosphate + NADPH + H+ (R03313, EC 1.2.1.41). Catalysed by glutamate-5-semialdehyde dehydrogenase: proA (MSEDJ_48710).
Step 3: L-Glutamate 5-semialdehyde <=> (S)-1-Pyrroline-5-carboxylate. L-Glutamate 5-semialdehyde <=> (S)-1-Pyrroline-5-carboxylate + H2O (R03314). Non-enzymatic.
Step 4: (S)-1-Pyrroline-5-carboxylate <=> L-Proline. Reaction R01251 (proC), as in step 3 of reaction sequence 50.

Reaction sequence 56:
Step 1: Propanoyl-CoA <=> (S)-Methylmalonyl-CoA. ATP + Propanoyl-CoA + HCO3- <=> ADP + Orthophosphate + (S)-Methylmalonyl-CoA (R01859, EC 6.4.1.3). Catalysed by acetyl-CoA/propionyl-CoA/long-chain acyl-CoA carboxylase, biotin carboxylase, biotin carboxyl carrier protein: MSEDJ_27030; acetyl-CoA/propionyl-CoA carboxylase carboxyl transferase subunit: accD6; propionyl-CoA/long-chain acyl-CoA carboxylase carboxyl transferase subunit: MSEDJ_27090; acyl-CoA carboxylase epsilon subunit: MSEDJ_27080.
Step 2: (S)-Methylmalonyl-CoA <=> (R)-Methylmalonyl-CoA. (R)-Methylmalonyl-CoA <=> (S)-Methylmalonyl-CoA (R02765, EC 5.1.99.1). Catalysed by methylmalonyl-CoA/ethylmalonyl-CoA epimerase: mce (MSEDJ_51840).
Step 3: (R)-Methylmalonyl-CoA <=> Succinyl-CoA (R00833, EC 5.4.99.2). Catalysed by methylmalonyl-CoA mutase: mutA (MSEDJ_38450), MSEDJ_38460; methylmalonyl-CoA mutase, N-terminal domain: MSEDJ_51360; methylmalonyl-CoA mutase, C-terminal domain: MSEDJ_51350.

Reaction sequence 57:
Step 1: Pyruvate + Thiamin diphosphate => 2-(alpha-Hydroxyethyl)thiamine diphosphate. Pyruvate + Thiamin diphosphate <=> 2-(alpha-Hydroxyethyl)thiamine diphosphate + CO2 (R00014, EC 1.2.4.1, 2.2.1.6). Catalysed by pyruvate dehydrogenase E1 component: MSEDJ_41050, aceE (MSEDJ_47200); acetolactate synthase I/II/III large subunit: MSEDJ_03520, alsS, MSEDJ_26830, ilvB, MSEDJ_47660; acetolactate synthase I/III small subunit: ilvH.
Step 2: 2-(alpha-Hydroxyethyl)thiamine diphosphate + Enzyme N6-(lipoyl)lysine <=> [Dihydrolipoyllysine-residue acetyltransferase] S-acetyldihydrolipoyllysine + Thiamin diphosphate (R03270, EC 1.2.4.1). Catalysed by pyruvate dehydrogenase E1 component: MSEDJ_41050, aceE.
Step 3: [Dihydrolipoyllysine-residue acetyltransferase] S-acetyldihydrolipoyllysine => Acetyl-CoA + Enzyme N6-(dihydrolipoyl)lysine. Acetyl-CoA + Enzyme N6-(dihydrolipoyl)lysine <=> CoA + [Dihydrolipoyllysine-residue acetyltransferase] S-acetyldihydrolipoyllysine (R02569, EC 2.3.1.12). Catalysed by pyruvate dehydrogenase E2 component (dihydrolipoyllysine-residue acetyltransferase): MSEDJ_46820.
- Alternative to steps 1-3: Pyruvate <=> Acetyl-CoA. Pyruvate + CoA + NAD+ <=> Acetyl-CoA + CO2 + NADH + H+ (R00209, EC 1.2.1.104). Catalysed by pyruvate dehydrogenase E1 component: MSEDJ_41050, aceE; dihydrolipoyl dehydrogenase: lpdA; pyruvate dehydrogenase E2 component (dihydrolipoyllysine-residue acetyltransferase): MSEDJ_46820. Alternatively: 2 Reduced ferredoxin + Acetyl-CoA + CO2 + 2 H+ <=> 2 Oxidized ferredoxin + Pyruvate + CoA (R01196, EC 1.2.7.11). Catalysed by 2-oxoglutarate/2-oxoacid ferredoxin oxidoreductase subunit alpha: MSEDJ_49000; 2-oxoglutarate/2-oxoacid ferredoxin oxidoreductase subunit beta: orB.
Step 4: Enzyme N6-(dihydrolipoyl)lysine <=> Enzyme N6-(lipoyl)lysine. Reaction R07618 (lpdA), as in step 6 of reaction sequence 3.

Reaction sequence 58:
Step 1: Phosphatidate <=> CDP-diacylglycerol. CTP + Phosphatidate <=> Diphosphate + CDP-diacylglycerol (R01799, EC 2.7.7.41). Catalysed by phosphatidate cytidylyltransferase: cdsA (MSEDJ_34360).
Step 2: CDP-diacylglycerol <=> Phosphatidylserine. CDP-diacylglycerol + L-Serine <=> CMP + Phosphatidylserine (R01800, EC 2.7.8.8). Catalysed by CDP-diacylglycerol---serine O-phosphatidyltransferase: MSEDJ_19470.
Step 3: Phosphatidylserine <=> Phosphatidylethanolamine. Phosphatidylserine <=> Phosphatidylethanolamine + CO2 (R02055, EC 4.1.1.65). Catalysed by phosphatidylserine decarboxylase: psd (MSEDJ_19480).

Reaction sequence 59:
Step 1: Acetyl-CoA <=> Acetyl phosphate. Acetyl-CoA + Orthophosphate <=> CoA + Acetyl phosphate (R00230, EC 2.3.1.8). Catalysed by phosphate acetyltransferase: pta (MSEDJ_18790).
Step 2: Acetyl phosphate <=> Acetate. ATP + Acetate <=> ADP + Acetyl phosphate (R00315, EC 2.7.2.1). Catalysed by acetate kinase: ackA (MSEDJ_18800).

Reaction sequence 60 (genes listed for only part of it):
Step 1: Acetyl-CoA <=> Malonyl-CoA. Reaction R00742 (MSEDJ_27910, MSEDJ_27030, accD6), as in step 1 of reaction sequence 46.
Step 2: Malonyl-CoA + Acyl-carrier protein <=> Malonyl-[acyl-carrier protein]. Reaction R01626 (fabD2, fabD, MSEDJ_49980), as in step 2 of reaction sequence 46.
Step 3: Long-chain acyl-CoA + Malonyl-[acyl-carrier protein] => Long-chain 3-oxoacyl-[acyl-carrier protein]. Reaction R13257. No gene is listed for this step.
Step 4: From the product of step 2: Long-chain acyl-[acyl-carrier protein] + Malonyl-[acyl-carrier protein] => Long-chain 3-oxoacyl-[acyl-carrier protein]. Long-chain acyl-[acyl-carrier protein] + Malonyl-[acyl-carrier protein] <=> Long-chain 3-oxoacyl-[acyl-carrier protein] + CO2 + Acyl-carrier protein (R13258, EC 2.3.1.293). Catalysed by meromycolic acid 3-oxoacyl-[acyl-carrier protein] synthase I: MSEDJ_47240, MSEDJ_57810.
Step 5: Long-chain 3-oxoacyl-[acyl-carrier protein] => Long-chain (3R)-3-hydroxyacyl-[acyl-carrier protein]. Long-chain (3R)-3-hydroxyacyl-[acyl-carrier protein] + NADP+ <=> Long-chain 3-oxoacyl-[acyl-carrier protein] + NADPH + H+ (R13259, EC 1.1.1.-). Catalysed by meromycolic acid 3-oxoacyl-[acyl-carrier protein] reductase: fabG_5 (MSEDJ_38370).
Step 6: Long-chain (3R)-3-hydroxyacyl-[acyl-carrier protein] => Long-chain trans-2-enoyl-[acyl-carrier protein]. Long-chain (3R)-3-hydroxyacyl-[acyl-carrier protein] <=> Long-chain trans-2-enoyl-[acyl-carrier protein] + H2O (R13260, EC 4.2.1.-). Catalysed by meromycolic acid (3R)-3-hydroxyacyl-[acyl-carrier protein] dehydratase HadA: MSEDJ_23050; meromycolic acid (3R)-3-hydroxyacyl-[acyl-carrier protein] dehydratase HadB: MSEDJ_23060; meromycolic acid (3R)-3-hydroxyacyl-[acyl-carrier protein] dehydratase HadAB: MSEDJ_10160.
Step 7: Long-chain trans-2-enoyl-[acyl-carrier protein] => Long-chain acyl-[acyl-carrier protein]. Long-chain acyl-[acyl-carrier protein] + NAD+ <=> Long-chain trans-2-enoyl-[acyl-carrier protein] + NADH + H+ (R13261, EC 1.3.1.118). Catalysed by meromycolic acid enoyl-[acyl-carrier protein] reductase: MSEDJ_38380.
Step 8: From the product of step 2: Very-long-chain acyl-[acyl-carrier protein] + Malonyl-[acyl-carrier protein] => Very-long-chain 3-oxoacyl-[acyl-carrier protein]. Very-long-chain acyl-[acyl-carrier protein] + Malonyl-[acyl-carrier protein] <=> Very-long-chain 3-oxoacyl-[acyl-carrier protein] + CO2 + Acyl-carrier protein (R13262, EC 2.3.1.293). Catalysed by meromycolic acid 3-oxoacyl-[acyl-carrier protein] synthase I: MSEDJ_47240, MSEDJ_57810.
Step 9: Very-long-chain 3-oxoacyl-[acyl-carrier protein] => Very-long-chain (3R)-3-hydroxyacyl-[acyl-carrier protein]. Very-long-chain (3R)-3-hydroxyacyl-[acyl-carrier protein] + NADP+ <=> Very-long-chain 3-oxoacyl-[acyl-carrier protein] + NADPH + H+ (R13263, EC 1.1.1.-). Catalysed by meromycolic acid 3-oxoacyl-[acyl-carrier protein] reductase: fabG_5.
Step 10: Very-long-chain (3R)-3-hydroxyacyl-[acyl-carrier protein] => Very-long-chain trans-2-enoyl-[acyl-carrier protein]. Very-long-chain (3R)-3-hydroxyacyl-[acyl-carrier protein] <=> Very-long-chain trans-2-enoyl-[acyl-carrier protein] + H2O (R13264, EC 4.2.1.-). Catalysed by meromycolic acid (3R)-3-hydroxyacyl-[acyl-carrier protein] dehydratase HadA: MSEDJ_23050; meromycolic acid (3R)-3-hydroxyacyl-[acyl-carrier protein] dehydratase HadB: MSEDJ_23060; meromycolic acid (3R)-3-hydroxyacyl-[acyl-carrier protein] dehydratase HadAB: MSEDJ_10160.
Step 11: Very-long-chain trans-2-enoyl-[acyl-carrier protein] => Very-long-chain acyl-[acyl-carrier protein]. Very-long-chain acyl-[acyl-carrier protein] + NAD+ <=> Very-long-chain trans-2-enoyl-[acyl-carrier protein] + NADH + H+ (R13265, EC 1.3.1.118). Catalysed by meromycolic acid enoyl-[acyl-carrier protein] reductase: MSEDJ_38380.
Step 12: From the product of step 2: Ultra-long-chain mono-unsaturated acyl-[acyl-carrier protein] + Malonyl-[acyl-carrier protein] <=> Ultra-long-chain mono-unsaturated 3-oxo-fatty acyl-[acyl-carrier protein]. Ultra-long-chain mono-unsaturated acyl-[acyl-carrier protein] + Malonyl-[acyl-carrier protein] <=> Ultra-long-chain mono-unsaturated 3-oxo-fatty acyl-[acyl-carrier protein] + CO2 + Acyl-carrier protein (R13266, EC 2.3.1.293). Catalysed by meromycolic acid 3-oxoacyl-[acyl-carrier protein] synthase I: MSEDJ_47240, MSEDJ_57810.
Step 13: Ultra-long-chain mono-unsaturated 3-oxo-fatty acyl-[acyl-carrier protein] <=> Ultra-long-chain mono-unsaturated (3R)-3-hydroxyacyl-[acyl-carrier protein]. Ultra-long-chain mono-unsaturated (3R)-3-hydroxyacyl-[acyl-carrier protein] + NADP+ <=> Ultra-long-chain mono-unsaturated 3-oxo-fatty acyl-[acyl-carrier protein] + NADPH + H+ (R13267, EC 1.1.1.-). Catalysed by meromycolic acid 3-oxoacyl-[acyl-carrier protein] reductase: fabG_5.
Step 14: Ultra-long-chain mono-unsaturated (3R)-3-hydroxyacyl-[acyl-carrier protein] <=> Ultra-long-chain mono-unsaturated trans-2-enoyl-[acyl-carrier protein]. Ultra-long-chain mono-unsaturated (3R)-3-hydroxyacyl-[acyl-carrier protein] <=> Ultra-long-chain mono-unsaturated trans-2-enoyl-[acyl-carrier protein] + H2O (R13268, EC 4.2.1.-). Catalysed by meromycolic acid (3R)-3-hydroxyacyl-[acyl-carrier protein] dehydratase HadA: MSEDJ_23050; meromycolic acid (3R)-3-hydroxyacyl-[acyl-carrier protein] dehydratase HadB: MSEDJ_23060; meromycolic acid (3R)-3-hydroxyacyl-[acyl-carrier protein] dehydratase HadAB: MSEDJ_10160.
Step 15: Ultra-long-chain mono-unsaturated trans-2-enoyl-[acyl-carrier protein] <=> Ultra-long-chain mono-unsaturated acyl-[acyl-carrier protein]. Ultra-long-chain mono-unsaturated acyl-[acyl-carrier protein] + NAD+ <=> Ultra-long-chain mono-unsaturated trans-2-enoyl-[acyl-carrier protein] + NADH + H+ (R13269, EC 1.3.1.118). Catalysed by meromycolic acid enoyl-[acyl-carrier protein] reductase: MSEDJ_38380.
Step 16: From the product of step 2: Ultra-long-chain di-unsaturated acyl-[acyl-carrier protein] + Malonyl-[acyl-carrier protein] <=> Ultra-long-chain di-unsaturated 3-oxo-fatty acyl-[acyl-carrier protein]. Ultra-long-chain di-unsaturated acyl-[acyl-carrier protein] + Malonyl-[acyl-carrier protein] <=> Ultra-long-chain di-unsaturated 3-oxo-fatty acyl-[acyl-carrier protein] + CO2 + Acyl-carrier protein (R13270, EC 2.3.1.294). Catalysed by meromycolic acid 3-oxoacyl-[acyl-carrier protein] synthase II: MSEDJ_47250.
Step 17: Ultra-long-chain di-unsaturated 3-oxo-fatty acyl-[acyl-carrier protein] <=> Ultra-long-chain di-unsaturated (3R)-3-hydroxyacyl-[acyl-carrier protein]. Ultra-long-chain di-unsaturated (3R)-3-hydroxyacyl-[acyl-carrier protein] + NADP+ <=> Ultra-long-chain di-unsaturated 3-oxo-fatty acyl-[acyl-carrier protein] + NADPH + H+ (R13271, EC 1.1.1.-). Catalysed by meromycolic acid 3-oxoacyl-[acyl-carrier protein] reductase: fabG_5.
Step 18: Ultra-long-chain di-unsaturated (3R)-3-hydroxyacyl-[acyl-carrier protein] <=> Ultra-long-chain di-unsaturated trans-2-enoyl-[acyl-carrier protein]. Ultra-long-chain di-unsaturated (3R)-3-hydroxyacyl-[acyl-carrier protein] <=> Ultra-long-chain di-unsaturated trans-2-enoyl-[acyl-carrier protein] + H2O (R13272, EC 4.2.1.-). Catalysed by meromycolic acid (3R)-3-hydroxyacyl-[acyl-carrier protein] dehydratase HadB: MSEDJ_23060.
Step 19: Ultra-long-chain di-unsaturated trans-2-enoyl-[acyl-carrier protein] <=> Ultra-long-chain di-unsaturated acyl-[acyl-carrier protein]. Ultra-long-chain di-unsaturated acyl-[acyl-carrier protein] + NAD+ <=> Ultra-long-chain di-unsaturated trans-2-enoyl-[acyl-carrier protein] + NADH + H+ (R13273, EC 1.3.1.118). Catalysed by meromycolic acid enoyl-[acyl-carrier protein] reductase: MSEDJ_38380.

Reaction sequence 61 (genes listed for only part of it):
Step 1: Acetyl-CoA <=> Pyruvate. Reaction R01196 (MSEDJ_49000, orB), as in the alternative to steps 1-3 of reaction sequence 57.
Step 2: Pyruvate <=> Phosphoenolpyruvate. ATP + Pyruvate + Orthophosphate <=> AMP + Phosphoenolpyruvate + Diphosphate (R00206, EC 2.7.9.1). Catalysed by pyruvate, orthophosphate dikinase: ppdK (MSEDJ_14060).
Step 3: Phosphoenolpyruvate <=> Oxaloacetate. Orthophosphate + Oxaloacetate <=> H2O + Phosphoenolpyruvate + CO2 (R00345, EC 4.1.1.31). Catalysed by phosphoenolpyruvate carboxylase: ppc (MSEDJ_37940).
- Alternative to steps 2-3: Pyruvate <=> Oxaloacetate. ATP + Pyruvate + HCO3- <=> ADP + Orthophosphate + Oxaloacetate (R00344, EC 6.4.1.1). Catalysed by pyruvate carboxylase: pyc (MSEDJ_33700).
Step 4: Oxaloacetate <=> (S)-Malate. Reaction R00342 (mdh), as in step 10 of reaction sequence 3.
Step 5: (S)-Malate <=> Fumarate. Reaction R01082 (fumC_1, fumC_2), as in step 9 of reaction sequence 3.
Step 6: Fumarate <=> Succinate. Reaction R02164 (sdhA_1, sdhA_2, MSEDJ_16420, sdhB, sdhC, MSEDJ_26140), as in step 8 of reaction sequence 3.
Step 7: Succinate <=> Succinyl-CoA. Reaction R00405 (sucD, sucC), as in step 7 of reaction sequence 3.
Step 8: Succinyl-CoA <=> 2-Oxoglutarate. Reaction R01197 (MSEDJ_49000, orB), as in the alternative to steps 4-5 of reaction sequence 3.
Step 9: 2-Oxoglutarate <=> Isocitrate. Reaction R00267 (MSEDJ_25550), as in step 3 of reaction sequence 3.
Step 10: Isocitrate <=> cis-Aconitate. Reaction R01900 (acnA), as in step 2 of reaction sequence 3.
Step 11: cis-Aconitate <=> Citrate. Reaction R01325 (acnA), as in step 2 of reaction sequence 3.
Step 12: Citrate <=> (3S)-Citryl-CoA. Reaction R01322. No gene is listed for this step.
Step 13: (3S)-Citryl-CoA <=> Oxaloacetate + Acetyl-CoA. Reaction R00354. No gene is listed for this step.

Reaction sequence 62:
Step 1: Uroporphyrinogen III <=> Precorrin 2. Reaction R03194 (cobA, hemD), as in step 6 of reaction sequence 16.
Step 2: Precorrin 2 <=> Precorrin 3A. S-Adenosyl-L-methionine + Precorrin 2 <=> S-Adenosyl-L-homocysteine + Precorrin 3A + H+ (R03948, EC 2.1.1.130). Catalysed by precorrin-2 C20-methyltransferase / precorrin-3B C17-methyltransferase: MSEDJ_45390.
Step 3: Precorrin 3A <=> Precorrin 3B. Precorrin 3A + Oxygen + NADH + H+ <=> Precorrin 3B + NAD+ + H2O (R05217, EC 1.14.13.83). Catalysed by precorrin-3B synthase: cobG (MSEDJ_45300).
Step 4: Precorrin 3B <=> Precorrin 4. S-Adenosyl-L-methionine + Precorrin 3B <=> S-Adenosyl-L-homocysteine + Precorrin 4 (R05180, EC 2.1.1.131). Catalysed by precorrin-2 C20-methyltransferase / precorrin-3B C17-methyltransferase: MSEDJ_45390.
Step 5: Precorrin 4 <=> Precorrin 5. S-Adenosyl-L-methionine + Precorrin 4 <=> S-Adenosyl-L-homocysteine + Precorrin 5 (R05181, EC 2.1.1.133). Catalysed by precorrin-4/cobalt-precorrin-4 C11-methyltransferase: cobM (MSEDJ_45420).
Step 6: Precorrin 5 <=> Precorrin 6X. Precorrin 6X + Acetate + S-Adenosyl-L-homocysteine <=> Precorrin 5 + S-Adenosyl-L-methionine + H2O (R05219, EC 2.1.1.152). Catalysed by precorrin-6A synthase: cobF (MSEDJ_24710).
Step 7: Precorrin 6X <=> Precorrin 6Y. Precorrin 6Y + NADP+ <=> Precorrin 6X + NADPH + H+ (R05150, EC 1.3.1.54). Catalysed by precorrin-6A/cobalt-precorrin-6A reductase: cobK (MSEDJ_45410).
Step 8: Precorrin 6Y <=> Precorrin 8X. 2 S-Adenosyl-L-methionine + Precorrin 6Y <=> 2 S-Adenosyl-L-homocysteine + Precorrin 8X + CO2 (R05149, EC 2.1.1.132). Catalysed by precorrin-6B C5,15-methyltransferase / cobalt-precorrin-6B C5,C15-methyltransferase: cobL (MSEDJ_45430).
Step 9: Precorrin 8X <=> Hydrogenobyrinate (R05177, EC 5.4.99.61). Catalysed by precorrin-8X/cobalt-precorrin-8 methylmutase: cobH (MSEDJ_45380).
Step 10: Hydrogenobyrinate <=> Hydrogenobyrinate a,c diamide. Hydrogenobyrinate + 2 L-Glutamine + 2 ATP + 2 H2O <=> Hydrogenobyrinate a,c diamide + 2 Orthophosphate + 2 L-Glutamate + 2 ADP (R05224, EC 6.3.5.9). Catalysed by cobyrinic acid a,c-diamide synthase: cobB_1 (MSEDJ_24730).
Step 11: Hydrogenobyrinate a,c diamide <=> Cob(II)yrinate a,c diamide. Hydrogenobyrinate a,c diamide + Cobalt ion + ATP + H2O <=> Cob(II)yrinate a,c diamide + Orthophosphate + ADP + H+ (R05227, EC 6.6.1.2). Catalysed by cobaltochelatase CobN: cobN (MSEDJ_45280).

Reaction sequence 63 (genes listed for only part of it):
Step 1: L-Glutamate <=> L-Glutamyl-tRNA(Glu). tRNA(Glu) + L-Glutamate + ATP <=> L-Glutamyl-tRNA(Glu) + Diphosphate + AMP (R05578, EC 6.1.1.17). Catalysed by glutamyl-tRNA synthetase: gltX_1 (MSEDJ_05470), gltX_2 (MSEDJ_33400).
Step 2: L-Glutamyl-tRNA(Glu) <=> (S)-4-Amino-5-oxopentanoate. Reaction R04109 (hemA), as in step 1 of reaction sequence 14.
Step 3: (S)-4-Amino-5-oxopentanoate <=> 5-Aminolevulinate. Reaction R02272 (MSEDJ_10590, hemL, atrB), as in step 2 of reaction sequence 14.
Step 4: 5-Aminolevulinate <=> Porphobilinogen. Reaction R00036 (hemB), as in step 3 of reaction sequence 14.
Step 5: Porphobilinogen <=> Hydroxymethylbilane. Reaction R00084 (hemC), as in step 4 of reaction sequence 14.
Step 6: Hydroxymethylbilane <=> Uroporphyrinogen III. Reaction R03165 (MSEDJ_16510, hemD), as in step 5 of reaction sequence 14.
Step 7: Uroporphyrinogen III <=> Coproporphyrinogen III. Reaction R03197 (hemE), as in step 6 of reaction sequence 14.
Step 8: Coproporphyrinogen III <=> Protoporphyrinogen IX. Reaction R03220 or R06895. No gene is listed for this step.
Step 9: Protoporphyrinogen IX <=> Protoporphyrin. Protoporphyrinogen IX + 3 Oxygen <=> Protoporphyrin + 3 Hydrogen peroxide (R03222, EC 1.3.3.4). Catalysed by protoporphyrinogen/coproporphyrinogen III oxidase: hemG.
Step 10: Protoporphyrin <=> Heme. Protoporphyrin + Fe2+ <=> Heme + 2 H+ (R00310, EC 4.98.1.1). Catalysed by protoporphyrin/coproporphyrin ferrochelatase: hemH.

Reaction sequence 64 (genes listed for only part of it):
Step 1: GTP <=> 2,5-Diamino-6-(5-phospho-D-ribosylamino)pyrimidin-4(3H)-one. GTP + 4 H2O <=> Formate + 2,5-Diamino-6-(5-phospho-D-ribosylamino)pyrimidin-4(3H)-one + 2 Orthophosphate (R00425, EC 3.5.4.25). Catalysed by 3,4-dihydroxy 2-butanone 4-phosphate synthase / GTP cyclohydrolase II: ribAB (MSEDJ_37770).
Step 2: 2,5-Diamino-6-(5-phospho-D-ribosylamino)pyrimidin-4(3H)-one <=> 5-Amino-6-(5'-phosphoribosylamino)uracil. 2,5-Diamino-6-(5-phospho-D-ribosylamino)pyrimidin-4(3H)-one + H2O <=> 5-Amino-6-(5'-phosphoribosylamino)uracil + Ammonia (R03459, EC 3.5.4.26). Catalysed by diaminohydroxyphosphoribosylaminopyrimidine deaminase / 5-amino-6-(5-phosphoribosylamino)uracil reductase: ribD (MSEDJ_37710).
Step 3: 5-Amino-6-(5'-phosphoribosylamino)uracil <=> 5-Amino-6-(5'-phospho-D-ribitylamino)uracil. 5-Amino-6-(5'-phospho-D-ribitylamino)uracil + NADP+ <=> 5-Amino-6-(5'-phosphoribosylamino)uracil + NADPH + H+ (R03458, EC 1.1.1.193). Catalysed by diaminohydroxyphosphoribosylaminopyrimidine deaminase / 5-amino-6-(5-phosphoribosylamino)uracil reductase: ribD.
Step 4: 5-Amino-6-(5'-phospho-D-ribitylamino)uracil <=> 5-Amino-6-(1-D-ribitylamino)uracil. Reaction R07280. No gene is listed for this step.
Step 5: New starting compound: D-Ribulose 5-phosphate <=> L-3,4-Dihydroxybutan-2-one 4-phosphate. D-Ribulose 5-phosphate <=> L-3,4-Dihydroxybutan-2-one 4-phosphate + Formate (R07281, EC 4.1.99.12). Catalysed by 3,4-dihydroxy 2-butanone 4-phosphate synthase / GTP cyclohydrolase II: ribAB.
Step 6: 5-Amino-6-(1-D-ribitylamino)uracil + L-3,4-Dihydroxybutan-2-one 4-phosphate <=> 6,7-Dimethyl-8-(D-ribityl)lumazine. 5-Amino-6-(1-D-ribitylamino)uracil + L-3,4-Dihydroxybutan-2-one 4-phosphate <=> 6,7-Dimethyl-8-(D-ribityl)lumazine + 2 H2O + Orthophosphate (R04457, EC 2.5.1.78). Catalysed by 6,7-dimethyl-8-ribityllumazine synthase: ribE_2 (MSEDJ_37780).
Step 7: 6,7-Dimethyl-8-(D-ribityl)lumazine <=> Riboflavin. 2 6,7-Dimethyl-8-(D-ribityl)lumazine <=> Riboflavin + 5-Amino-6-(1-D-ribitylamino)uracil (R00066, EC 2.5.1.9). Catalysed by riboflavin synthase: ribE_1 (MSEDJ_37760).
Step 8: Riboflavin <=> FMN. ATP + Riboflavin <=> ADP + FMN (R00549, EC 2.7.1.26). Catalysed by riboflavin kinase / FMN adenylyltransferase: ribF (MSEDJ_35050).
Step 9: FMN <=> FAD. ATP + FMN <=> Diphosphate + FAD (R00161, EC 2.7.7.2). Catalysed by riboflavin kinase / FMN adenylyltransferase: ribF.

Reaction sequence 65 (genes listed for only part of it):
Step 1: Chorismate <=> Isochorismate (R01717, EC 5.4.4.2). Catalysed by isochorismate synthase: MSEDJ_27970.
Step 2: Isochorismate <=> 2-Succinyl-5-enolpyruvyl-6-hydroxy-3-cyclohexene-1-carboxylate. Isochorismate + 2-Oxoglutarate <=> 2-Succinyl-5-enolpyruvyl-6-hydroxy-3-cyclohexene-1-carboxylate + CO2 (R08165, EC 2.2.1.9). Catalysed by 2-succinyl-5-enolpyruvyl-6-hydroxy-3-cyclohexene-1-carboxylate synthase: menD (MSEDJ_21300).
Step 3: 2-Succinyl-5-enolpyruvyl-6-hydroxy-3-cyclohexene-1-carboxylate <=> (1R,6R)-6-Hydroxy-2-succinylcyclohexa-2,4-diene-1-carboxylate. Reaction R08166. No gene is listed for this step.
Step 4: (1R,6R)-6-Hydroxy-2-succinylcyclohexa-2,4-diene-1-carboxylate <=> 2-Succinylbenzoate. 2-Succinylbenzoate + H2O <=> (1R,6R)-6-Hydroxy-2-succinylcyclohexa-2,4-diene-1-carboxylate (R04031, EC 4.2.1.113). Catalysed by o-succinylbenzoate synthase: menC_1 (MSEDJ_21260), menC_2 (MSEDJ_43290).
Step 5: 2-Succinylbenzoate <=> 2-Succinylbenzoyl-CoA. ATP + 2-Succinylbenzoate + CoA <=> AMP + Diphosphate + 2-Succinylbenzoyl-CoA (R04030, EC 6.2.1.26). Catalysed by o-succinylbenzoate---CoA ligase: MSEDJ_21020.
Step 6: 2-Succinylbenzoyl-CoA <=> 1,4-Dihydroxy-2-naphthoyl-CoA. 2-Succinylbenzoyl-CoA <=> 1,4-Dihydroxy-2-naphthoyl-CoA + H2O (R07263, EC 4.1.3.36). Catalysed by naphthoate synthase: menB (MSEDJ_21140).
Step 7: 1,4-Dihydroxy-2-naphthoyl-CoA <=> 1,4-Dihydroxy-2-naphthoate. 1,4-Dihydroxy-2-naphthoyl-CoA + H2O <=> 1,4-Dihydroxy-2-naphthoate + CoA (R07262, EC 3.1.2.28). Catalysed by 1,4-dihydroxy-2-naphthoyl-CoA hydrolase: MSEDJ_41950.
Step 8: 1,4-Dihydroxy-2-naphthoate + all-trans-Polyprenyl diphosphate <=> Demethylmenaquinol. all-trans-Polyprenyl diphosphate + 1,4-Dihydroxy-2-naphthoate <=> Demethylmenaquinol + Diphosphate + CO2 (R10757, EC 2.5.1.74). Catalysed by 1,4-dihydroxy-2-naphthoate polyprenyltransferase: menA (MSEDJ_20630).
Step 9: Demethylmenaquinol <=> Menaquinol. Demethylmenaquinol + S-Adenosyl-L-methionine <=> Menaquinol + S-Adenosyl-L-homocysteine (R09736, EC 2.1.1.163). Catalysed by demethylmenaquinone methyltransferase / 2-methoxy-6-polyprenyl-1,4-benzoquinol methylase: menG (MSEDJ_21350).

Reaction sequence 66 (genes listed for only part of it):
Step 1: L-Aspartate <=> 4-Phospho-L-aspartate. Reaction R00480 (ask), as in step 1 of reaction sequence 10.
Step 2: 4-Phospho-L-aspartate <=> L-Aspartate 4-semialdehyde. Reaction R02291 (asd), as in step 2 of reaction sequence 10.
Step 3: L-Aspartate 4-semialdehyde <=> L-Homoserine. Reaction R01773 (MSEDJ_52170), as in step 3 of reaction sequence 21. Alternatively: Reaction R01775 (MSEDJ_52170), as in step 3 of reaction sequence 21.
Step 4: L-Homoserine <=> O-Succinyl-L-homoserine. Succinyl-CoA + L-Homoserine <=> CoA + O-Succinyl-L-homoserine (R01777, EC 2.3.1.46). Catalysed by homoserine O-acetyltransferase/O-succinyltransferase: metX (MSEDJ_25530).
Step 5: O-Succinyl-L-homoserine <=> L-Cystathionine. O-Succinyl-L-homoserine + L-Cysteine <=> L-Cystathionine + Succinate (R03260, EC 2.5.1.48). Catalysed by cystathionine gamma-synthase: MSEDJ_55270.
Step 6: From the product of step 3: L-Homoserine <=> O-Phospho-L-homoserine. Reaction R01771 (thrB), as in step 4 of reaction sequence 21.
Step 7: O-Phospho-L-homoserine <=> L-Cystathionine. Reaction R13363. No gene is listed for this step.
Step 8: L-Cystathionine <=> L-Homocysteine. Reaction R01286. No gene is listed for this step.
Step 9: L-Homocysteine <=> L-Methionine. 5-Methyltetrahydrofolate + L-Homocysteine <=> Tetrahydrofolate + L-Methionine (R00946, EC 2.1.1.13). Catalysed by 5-methyltetrahydrofolate--homocysteine methyltransferase: MSEDJ_45850.

Name of this pathway: Metabolic pathways - Mycolicibacterium sediminis
KEGG pathway msei01100
